Path2Models BMID000000142487: Benzoxazinoid biosynthesis
Organism: Escherichia coli (strain ATCC 55124 / KO11)
1 reaction and 3 genes.
The model assigns no subsystems; reactions are grouped by the KEGG pathway of their KEGG reaction, so a group may be only a fragment of its pathway. Arrows are two-way because the pipeline did not curate directions.

1. (1S,2R)-1-C-(indol-3-yl)glycerol 3-phosphate D-glyceraldehyde-3-phosphate-lyase, EC 4.1.2.8, 4.2.1.20
   indole + D-glyceraldehyde 3-phosphate ⇌ (1S,2R)-1-C-(indol-3-yl)glycerol 3-phosphate(2-)  (intracellular)
   Genes: KO11_16525 or MetaCyc_GI1Q_2636_MONOMER or MetaCyc_GI1Q_2637_MONOMER

Genes: KO11_16525, MetaCyc_GI1Q_2636_MONOMER, MetaCyc_GI1Q_2637_MONOMER